# Biosynthesis of cofactors - Drosophila hydei
KEGG pathway dhe01240
Organism: Drosophila hydei (Eukaryotes > Animals > Insects > Diptera)
The steps and any description are KEGG's general ones. This genome's genes are matched to them by orthology.
Class: Pathway map

Heme biosynthesis, animals and fungi, glycine => heme (module M00868, complete in this genome):
Step 1: Glycine => 5-Aminolevulinate. Succinyl-CoA + Glycine <=> 5-Aminolevulinate + CoA + CO2 (R00830, EC 2.3.1.37). Catalysed by 5-aminolevulinate synthase: Alas (111600042).
Step 2: 5-Aminolevulinate => Porphobilinogen. 2 5-Aminolevulinate <=> Porphobilinogen + 2 H2O (R00036, EC 4.2.1.24). Catalysed by porphobilinogen synthase: 111598766.
Step 3: Porphobilinogen => Hydroxymethylbilane. 4 Porphobilinogen + H2O <=> Hydroxymethylbilane + 4 Ammonia (R00084, EC 2.5.1.61). Catalysed by hydroxymethylbilane synthase: l(3)02640 (111605627).
Step 4: Hydroxymethylbilane => Uroporphyrinogen III. Hydroxymethylbilane <=> Uroporphyrinogen III + H2O (R03165, EC 4.2.1.75). Catalysed by uroporphyrinogen-III synthase: Uros1 (111603151).
Step 5: Uroporphyrinogen III => Coproporphyrinogen III. Uroporphyrinogen III <=> Coproporphyrinogen III + 4 CO2 (R03197, EC 4.1.1.37). Catalysed by uroporphyrinogen decarboxylase: Urod (111592128).
Step 6: Coproporphyrinogen III => Protoporphyrinogen IX. Coproporphyrinogen III + Oxygen <=> Protoporphyrinogen IX + 2 CO2 + 2 H2O (R03220, EC 1.3.3.3). Catalysed by coproporphyrinogen III oxidase: Coprox (111598779).
Step 7: Protoporphyrinogen IX => Protoporphyrin. Protoporphyrinogen IX + 3 Oxygen <=> Protoporphyrin + 3 Hydrogen peroxide (R03222, EC 1.3.3.4). Catalysed by protoporphyrinogen/coproporphyrinogen III oxidase: Ppox (111593697).
Step 8: Protoporphyrin => Heme. Protoporphyrin + Fe2+ <=> Heme + 2 H+ (R00310, EC 4.98.1.1). Catalysed by protoporphyrin/coproporphyrin ferrochelatase: FeCH (111601514).

Ubiquinone biosynthesis, eukaryotes, 4-hydroxybenzoate + polyprenyl-PP => ubiquinone (module M00128, complete in this genome):
Step 1: 4-Hydroxybenzoate + all-trans-Polyprenyl diphosphate => 4-Hydroxy-3-polyprenylbenzoate. all-trans-Polyprenyl diphosphate + 4-Hydroxybenzoate <=> 4-Hydroxy-3-polyprenylbenzoate + Diphosphate (R05000, EC 2.5.1.39). Catalysed by 4-hydroxybenzoate polyprenyltransferase: Coq2 (111602735).
Step 2: 4-Hydroxy-3-polyprenylbenzoate => 3,4-Dihydroxy-5-polyprenylbenzoate. 4-Hydroxy-3-polyprenylbenzoate + 2 Reduced [2Fe-2S] ferredoxin + Oxygen + 2 H+ <=> 3,4-Dihydroxy-5-polyprenylbenzoate + 2 Oxidized [2Fe-2S] ferredoxin + H2O (R08770, EC 1.14.15.45). Catalysed by 4-hydroxy-3-polyprenylbenzoate 5-hydroxylase / 2-methoxy-6-polyprenylphenol 4-hydroxylase: Coq6 (111599199).
Step 3: 3,4-Dihydroxy-5-polyprenylbenzoate => 3-Methoxy-4-hydroxy-5-polyprenylbenzoate. 3,4-Dihydroxy-5-polyprenylbenzoate + S-Adenosyl-L-methionine <=> 3-Methoxy-4-hydroxy-5-polyprenylbenzoate + S-Adenosyl-L-homocysteine (R08771, EC 2.1.1.114). Catalysed by polyprenyldihydroxybenzoate methyltransferase / 3-demethylubiquinol 3-O-methyltransferase: Coq3 (111595821).
Step 4: 3-Methoxy-4-hydroxy-5-polyprenylbenzoate => 2-Polyprenyl-6-methoxyphenol. 3-Methoxy-4-hydroxy-5-polyprenylbenzoate <=> 2-Polyprenyl-6-methoxyphenol + CO2 (R08772, EC 4.1.1.130). Catalysed by 4-hydroxy-3-methoxy-5-polyprenylbenzoate decarboxylase: Coq4 (111594887).
Step 5: 2-Polyprenyl-6-methoxyphenol => 2-Methoxy-6-all-trans-polyprenyl-1,4-benzoquinol. 2-Polyprenyl-6-methoxyphenol + 2 Reduced [2Fe-2S] ferredoxin + Oxygen + 2 H+ <=> 2-Methoxy-6-all-trans-polyprenyl-1,4-benzoquinol + 2 Oxidized [2Fe-2S] ferredoxin + H2O (R13426, EC 1.14.15.46). Catalysed by 4-hydroxy-3-polyprenylbenzoate 5-hydroxylase / 2-methoxy-6-polyprenylphenol 4-hydroxylase: Coq6.
Step 6: 2-Methoxy-6-all-trans-polyprenyl-1,4-benzoquinol => 5-Methoxy-2-methyl-3-(all-trans-polyprenyl)benzene-1,4-diol. S-Adenosyl-L-methionine + 2-Methoxy-6-all-trans-polyprenyl-1,4-benzoquinol <=> S-Adenosyl-L-homocysteine + 5-Methoxy-2-methyl-3-(all-trans-polyprenyl)benzene-1,4-diol (R09737, EC 2.1.1.201). Catalysed by 2-methoxy-6-polyprenyl-1,4-benzoquinol methylase: Coq5 (111596477), 115482981.
Step 7: 5-Methoxy-2-methyl-3-(all-trans-polyprenyl)benzene-1,4-diol => 2-Polyprenyl-3-methyl-6-methoxy-1,4-benzoquinone. Reaction R13456. No gene is listed for this step.
Step 8: 2-Polyprenyl-3-methyl-6-methoxy-1,4-benzoquinone => 2-Polyprenyl-3-methyl-5-hydroxy-6-methoxy-1,4-benzoquinone. 2-Polyprenyl-3-methyl-6-methoxy-1,4-benzoquinone + NADH + Oxygen <=> 2-Polyprenyl-3-methyl-5-hydroxy-6-methoxy-1,4-benzoquinone + NAD+ + H2O (R13408, EC 1.14.13.253). Catalysed by 3-demethoxyubiquinone 3-hydroxylase (NADH): Coq7 (111598879).
Step 9: 2-Polyprenyl-3-methyl-5-hydroxy-6-methoxy-1,4-benzoquinone => Ubiquinone. 2-Polyprenyl-3-methyl-5-hydroxy-6-methoxy-1,4-benzoquinone + S-Adenosyl-L-methionine <=> Ubiquinone + S-Adenosyl-L-homocysteine (R08781, EC 2.1.1.64). Catalysed by polyprenyldihydroxybenzoate methyltransferase / 3-demethylubiquinol 3-O-methyltransferase: Coq3.

Adenine ribonucleotide biosynthesis, IMP => ADP,ATP (module M00049, complete in this genome):
Step 1: IMP => N6-(1,2-Dicarboxyethyl)-AMP. GTP + IMP + L-Aspartate <=> GDP + Orthophosphate + N6-(1,2-Dicarboxyethyl)-AMP (R01135, EC 6.3.4.4). Catalysed by adenylosuccinate synthase: Adss (111600786).
Step 2: N6-(1,2-Dicarboxyethyl)-AMP => AMP. N6-(1,2-Dicarboxyethyl)-AMP <=> Fumarate + AMP (R01083, EC 4.3.2.2). Catalysed by adenylosuccinate lyase: Adsl (111600938).
Step 3: AMP => ADP. ATP + AMP <=> 2 ADP (R00127, EC 2.7.4.3). Catalysed by adenylate kinase: Ak2 (111600081), Ak1 (111601716); adenylate kinase: Ak6 (111605373). Alternatively: Nucleoside triphosphate + AMP <=> NDP + ADP (R00333, EC 2.7.4.10). Catalysed by nucleoside-triphosphate--adenylate kinase: Ak3 (111600247).
Step 4: ADP => ATP. ATP + NDP <=> ADP + Nucleoside triphosphate (R00331, EC 2.7.4.6). Catalysed by nucleoside-diphosphate kinase: nmdyn-D7 (111593321), awd (111594473), 111601974, nmdyn-D6 (111605122).

Pyrimidine ribonucleotide biosynthesis, UMP => UDP/UTP,CDP/CTP (module M00052, complete in this genome):
Step 1: UMP <=> UDP. ATP + UMP <=> ADP + UDP (R00158, EC 2.7.4.14). Catalysed by UMP-CMP kinase: Dak1 (111595153).
Step 2: UDP <=> UTP. ATP + UDP <=> ADP + UTP (R00156, EC 2.7.4.6). Catalysed by nucleoside-diphosphate kinase: nmdyn-D7, awd, 111601974, nmdyn-D6.
Step 3: UTP => CTP. ATP + UTP + Ammonia <=> ADP + Orthophosphate + CTP (R00571, EC 6.3.4.2). Catalysed by CTP synthase: Ctps (111604313). Alternatively: ATP + UTP + L-Glutamine + H2O <=> ADP + Orthophosphate + CTP + L-Glutamate (R00573, EC 6.3.4.2). Catalysed by CTP synthase: Ctps.
Step 4: CTP <=> CDP. ATP + CDP <=> ADP + CTP (R00570, EC 2.7.4.6). Catalysed by nucleoside-diphosphate kinase: nmdyn-D7, awd, 111601974, nmdyn-D6.

C1-unit interconversion, eukaryotes (module M00141, complete in this genome):
Step 1: Tetrahydrofolate => 5,10-Methylenetetrahydrofolate. 5,10-Methylenetetrahydrofolate + Glycine + H2O <=> Tetrahydrofolate + L-Serine (R00945, EC 2.1.2.1). Catalysed by glycine hydroxymethyltransferase: Shmt (111597309).
Step 2: 5,10-Methylenetetrahydrofolate <=> 5,10-Methenyltetrahydrofolate. 5,10-Methylenetetrahydrofolate + NADP+ <=> 5,10-Methenyltetrahydrofolate + NADPH (R01220, EC 1.5.1.5). Catalysed by methylenetetrahydrofolate dehydrogenase (NADP+) / methenyltetrahydrofolate cyclohydrolase / formyltetrahydrofolate synthetase: pug (111597189). Alternatively: 5,10-Methylenetetrahydrofolate + NAD+ <=> 5,10-Methenyltetrahydrofolate + NADH (R01218, EC 1.5.1.15). Catalysed by methylenetetrahydrofolate dehydrogenase(NAD+) / 5,10-methenyltetrahydrofolate cyclohydrolase: Nmdmc (111604791).
Step 3: 5,10-Methenyltetrahydrofolate <=> 10-Formyltetrahydrofolate. 5,10-Methenyltetrahydrofolate + H2O <=> 10-Formyltetrahydrofolate + H+ (R01655, EC 3.5.4.9). Catalysed by methylenetetrahydrofolate dehydrogenase (NADP+) / methenyltetrahydrofolate cyclohydrolase / formyltetrahydrofolate synthetase: pug; methylenetetrahydrofolate dehydrogenase(NAD+) / 5,10-methenyltetrahydrofolate cyclohydrolase: Nmdmc.
Step 4: 10-Formyltetrahydrofolate => Tetrahydrofolate. Tetrahydrofolate + Formate + ATP <=> ADP + Orthophosphate + 10-Formyltetrahydrofolate (R00943, EC 6.3.4.3). Catalysed by methylenetetrahydrofolate dehydrogenase (NADP+) / methenyltetrahydrofolate cyclohydrolase / formyltetrahydrofolate synthetase: pug.

Coenzyme A biosynthesis, pantothenate => CoA (module M00120, complete in this genome):
Step 1: Pantothenate => D-4'-Phosphopantothenate. ATP + Pantothenate <=> ADP + D-4'-Phosphopantothenate (R03018, EC 2.7.1.33). Catalysed by type II pantothenate kinase: fbl (111592257), 111599302.
Step 2: D-4'-Phosphopantothenate => (R)-4'-Phosphopantothenoyl-L-cysteine. ATP + D-4'-Phosphopantothenate + L-Cysteine <=> AMP + Diphosphate + (R)-4'-Phosphopantothenoyl-L-cysteine (R04230, EC 6.3.2.51). Catalysed by phosphopantothenate---cysteine ligase (ATP): Ppcs (111601755).
Step 3: (R)-4'-Phosphopantothenoyl-L-cysteine => Pantetheine 4'-phosphate. (R)-4'-Phosphopantothenoyl-L-cysteine <=> Pantetheine 4'-phosphate + CO2 (R03269, EC 4.1.1.36). Catalysed by phosphopantothenoylcysteine decarboxylase: Ppcdc (111597993).
Step 4: Pantetheine 4'-phosphate => Dephospho-CoA. ATP + Pantetheine 4'-phosphate <=> Diphosphate + Dephospho-CoA (R03035, EC 2.7.7.3). Catalysed by phosphopantetheine adenylyltransferase / dephospho-CoA kinase: Ppat-Dpck (111595307).
Step 5: Dephospho-CoA => CoA. ATP + Dephospho-CoA <=> ADP + CoA (R00130, EC 2.7.1.24). Catalysed by dephospho-CoA kinase: Dpck (111603567); phosphopantetheine adenylyltransferase / dephospho-CoA kinase: Ppat-Dpck.

Molybdenum cofactor biosynthesis, GTP => molybdenum cofactor (module M00880, complete in this genome):
Step 1: GTP => (8S)-3',8-Cyclo-7,8-dihydroguanosine 5'-triphosphate. GTP + S-Adenosyl-L-methionine + Reduced acceptor <=> (8S)-3',8-Cyclo-7,8-dihydroguanosine 5'-triphosphate + 5'-Deoxyadenosine + L-Methionine + Acceptor (R09394, EC 4.1.99.22). Catalysed by GTP 3',8-cyclase / cyclic pyranopterin monophosphate synthase: Mocs1 (111597558).
Step 2: (8S)-3',8-Cyclo-7,8-dihydroguanosine 5'-triphosphate => Precursor Z. (8S)-3',8-Cyclo-7,8-dihydroguanosine 5'-triphosphate + H2O <=> Precursor Z + Diphosphate (R11372, EC 4.6.1.17). Catalysed by GTP 3',8-cyclase / cyclic pyranopterin monophosphate synthase: Mocs1.
Step 3: Precursor Z => Molybdopterin. Precursor Z + 2 Thiocarboxy-[sulfur-carrier protein] <=> Molybdopterin + 2 Sulfur-carrier protein (R09395, EC 2.8.1.12). Catalysed by molybdopterin synthase catalytic subunit: Mocs2B (111600821), 115483697.
Step 4: Molybdopterin => Adenylated molybdopterin. ATP + Molybdopterin <=> Diphosphate + Adenylated molybdopterin (R09726, EC 2.7.7.75). Catalysed by gephyrin: cin (111597358).
Step 5: Adenylated molybdopterin => Molybdoenzyme molybdenum cofactor. Adenylated molybdopterin + Molybdate <=> Molybdoenzyme molybdenum cofactor + AMP + H2O (R09735, EC 2.10.1.1). Catalysed by gephyrin: cin.

Lipoic acid biosynthesis, animals and bacteria, octanoyl-ACP => dihydrolipoyl-H => dihydrolipoyl-E2 (module M00883, complete in this genome):
Step 1: Octanoyl-[acp] => [Glycine cleavage system H]-N6-octanoyl-L-lysine. Octanoyl-[acp] + Glycine cleavage system H <=> [Glycine cleavage system H]-N6-octanoyl-L-lysine + Acyl-carrier protein (R12428, EC 2.3.1.181). Catalysed by lipoyl(octanoyl) transferase 2: Lipt2 (111605483).
Step 2: [Glycine cleavage system H]-N6-octanoyl-L-lysine => Dihydrolipoylprotein. [Glycine cleavage system H]-N6-octanoyl-L-lysine + [Fe-S] cluster scaffold protein carrying a [4Fe-4S]2+ cluster + 2 S-Adenosyl-L-methionine + 2 Reduced [2Fe-2S] ferredoxin + 8 H+ <=> Dihydrolipoylprotein + [Fe-S] cluster scaffold protein + 2 Hydrogen sulfide + 4 Fe2+ + 2 L-Methionine + 2 5'-Deoxyadenosine + 2 Oxidized [2Fe-2S] ferredoxin (R12424, EC 2.8.1.8). Catalysed by lipoyl synthase: Las (111591861).
Step 3: Dihydrolipoylprotein => Enzyme N6-(dihydrolipoyl)lysine. Dihydrolipoylprotein + Lipoyl-carrier protein E2 <=> Glycine cleavage system H + Enzyme N6-(dihydrolipoyl)lysine (R12432, EC 2.3.1.204). Catalysed by lipoyltransferase 1: Lipt1 (111597970).

Glutathione biosynthesis, glutamate => glutathione (module M00118, complete in this genome):
Step 1: L-Glutamate => gamma-L-Glutamyl-L-cysteine. ATP + L-Glutamate + L-Cysteine <=> ADP + Orthophosphate + gamma-L-Glutamyl-L-cysteine (R00894, EC 6.3.2.2). Catalysed by glutamate---cysteine ligase catalytic subunit: Gclc (111591888); glutamate---cysteine ligase regulatory subunit: 111599464, 111602604.
Step 2: gamma-L-Glutamyl-L-cysteine => Glutathione. ATP + gamma-L-Glutamyl-L-cysteine + Glycine <=> ADP + Orthophosphate + Glutathione (R00497, EC 6.3.2.3). Catalysed by glutathione synthase: Gss2 (111593631).

De novo pyrimidine biosynthesis, glutamine (+ PRPP) => UMP (module M00051, partly present):
Step 1: L-Glutamine => Carbamoyl phosphate. 2 ATP + L-Glutamine + HCO3- + H2O <=> 2 ADP + Orthophosphate + L-Glutamate + Carbamoyl phosphate (R00575, EC 6.3.5.5). Catalysed by carbamoyl-phosphate synthase / aspartate carbamoyltransferase / dihydroorotase: rudimentary (111598350).
Step 2: Carbamoyl phosphate => N-Carbamoyl-L-aspartate. Carbamoyl phosphate + L-Aspartate <=> Orthophosphate + N-Carbamoyl-L-aspartate (R01397, EC 2.1.3.2). Catalysed by carbamoyl-phosphate synthase / aspartate carbamoyltransferase / dihydroorotase: rudimentary.
Step 3: N-Carbamoyl-L-aspartate => (S)-Dihydroorotate. (S)-Dihydroorotate + H2O <=> N-Carbamoyl-L-aspartate (R01993, EC 3.5.2.3). Catalysed by carbamoyl-phosphate synthase / aspartate carbamoyltransferase / dihydroorotase: rudimentary.
Step 4: (S)-Dihydroorotate => Orotate. (S)-Dihydroorotate + Quinone <=> Orotate + Hydroquinone (R01868, EC 1.3.5.2). Catalysed by dihydroorotate dehydrogenase: 111596545, Dhod (111604806).
Step 5: Orotate + 5-Phospho-alpha-D-ribose 1-diphosphate => Orotidine 5'-phosphate. Orotidine 5'-phosphate + Diphosphate <=> Orotate + 5-Phospho-alpha-D-ribose 1-diphosphate (R01870, EC 2.4.2.10). Catalysed by uridine monophosphate synthetase: r-l (111596433).
Step 6: Orotidine 5'-phosphate => UMP. Orotidine 5'-phosphate <=> UMP + CO2 (R00965, EC 4.1.1.23). Catalysed by uridine monophosphate synthetase: r-l.

Heme biosynthesis, bacteria, glutamyl-tRNA => coproporphyrin III => heme (module M00926, partly present):
Step 1: L-Glutamyl-tRNA(Glu) => (S)-4-Amino-5-oxopentanoate. Reaction R04109. No gene is listed for this step.
Step 2: (S)-4-Amino-5-oxopentanoate => 5-Aminolevulinate. Reaction R02272. No gene is listed for this step.
Step 3: 5-Aminolevulinate => Porphobilinogen. Reaction R00036 (111598766), as in step 2 of module M00868.
Step 4: Porphobilinogen => Hydroxymethylbilane. Reaction R00084 (l(3)02640), as in step 3 of module M00868.
Step 5: Hydroxymethylbilane => Uroporphyrinogen III. Reaction R03165 (Uros1), as in step 4 of module M00868.
Step 6: Uroporphyrinogen III => Coproporphyrinogen III. Reaction R03197 (Urod), as in step 5 of module M00868.
Step 7: Coproporphyrinogen III => Coproporphyrin III. Coproporphyrinogen III + 3 Oxygen <=> Coproporphyrin III + 3 Hydrogen peroxide (R04178, EC 1.3.3.15). Catalysed by protoporphyrinogen/coproporphyrinogen III oxidase: Ppox.
Step 8: Coproporphyrin III => Fe-coproporphyrin III. Fe-coproporphyrin III + 2 H+ <=> Coproporphyrin III + Fe2+ (R11329, EC 4.99.1.9). Catalysed by protoporphyrin/coproporphyrin ferrochelatase: FeCH.
Step 9: Fe-coproporphyrin III => Heme. Reaction R11522. No gene is listed for this step.

Ascorbate biosynthesis, animals, glucose-1P => ascorbate (module M00129, partly present):
Step 1: D-Glucose 1-phosphate => UDP-glucose. UTP + D-Glucose 1-phosphate <=> Diphosphate + UDP-glucose (R00289, EC 2.7.7.9). Catalysed by UTP--glucose-1-phosphate uridylyltransferase: UGP (111604754).
Step 2: UDP-glucose => UDP-glucuronate. UDP-glucose + H2O + 2 NAD+ <=> UDP-glucuronate + 2 NADH + 2 H+ (R00286, EC 1.1.1.22). Catalysed by UDPglucose 6-dehydrogenase: sgl (111601099).
Step 3: UDP-glucuronate => beta-D-Glucuronoside. UDP-glucuronate + ROH <=> UDP + beta-D-Glucuronoside (R01383, EC 2.4.1.17). Catalysed by glucuronosyltransferase: Ugt307A1 (111591964), Ugt316A1 (111592263), 111593242, Ugt317A1 (111593918), Ugt301D1 (111595595), Ugt305A1 (111597497), 111597530, Ugt303A1 (111600248), Ugt35A1 (111600250), Ugt304A1 (111600251), Ugt35C1 (111600256), Ugt36A1 (111601397), 111602201, 111602303, 111602462, Ugt37C2 (111602472), Ugt49C1 (111604073), 111604098, 111605563, 111605585, 115483450, 115483459.
Step 4: beta-D-Glucuronoside => D-Glucuronate. H2O + beta-D-Glucuronoside <=> D-Glucuronate + Alcohol (R01478, EC 3.2.1.31). Catalysed by beta-glucuronidase: 111594326, 111594329.
Step 5: D-Glucuronate => L-Gulonate. L-Gulonate + NADP+ <=> D-Glucuronate + NADPH + H+ (R01481, EC 1.1.1.2). Catalysed by alcohol dehydrogenase (NADP+): 111594614.
Step 6: L-Gulonate => L-Gulono-1,4-lactone. Reaction R02933. No gene is listed for this step.
Step 7: L-Gulono-1,4-lactone => Ascorbate. Reaction R03184 then R00647 or R10053. No gene is listed for this step.

NAD biosynthesis, tryptophan => quinolinate => NAD (module M00912, partly present):
Step 1: L-Tryptophan => L-Formylkynurenine. L-Tryptophan + Oxygen <=> L-Formylkynurenine (R00678, EC 1.13.11.11). Catalysed by tryptophan 2,3-dioxygenase: vermilion (111593447).
Step 2: L-Formylkynurenine => L-Kynurenine. L-Formylkynurenine + H2O <=> Formate + L-Kynurenine (R01959, EC 3.5.1.9). Catalysed by arylformamidase: 111596283.
Step 3: L-Kynurenine => 3-Hydroxy-L-kynurenine. L-Kynurenine + Oxygen + NADPH + H+ <=> 3-Hydroxy-L-kynurenine + NADP+ + H2O (R01960, EC 1.14.13.9). Catalysed by kynurenine 3-monooxygenase: cn (111595325).
Step 4: 3-Hydroxy-L-kynurenine => 3-Hydroxyanthranilate. Reaction R02668. No gene is listed for this step.
Step 5: 3-Hydroxyanthranilate => 2-Amino-3-carboxymuconate semialdehyde. Reaction R02665. No gene is listed for this step.
Step 6: 2-Amino-3-carboxymuconate semialdehyde => Quinolinate. Quinolinate + H2O <=> 2-Amino-3-carboxymuconate semialdehyde (R04293). Non-enzymatic.
Step 7: Quinolinate => Nicotinate D-ribonucleotide. Reaction R03348. No gene is listed for this step.
Step 8: Nicotinate D-ribonucleotide => Deamino-NAD+. ATP + Nicotinate D-ribonucleotide <=> Diphosphate + Deamino-NAD+ (R03005, EC 2.7.7.1, 2.7.7.18). Catalysed by nicotinamide mononucleotide adenylyltransferase: Nmnat (111596179).
Step 9: Deamino-NAD+ => NAD+. ATP + Deamino-NAD+ + L-Glutamine + H2O <=> AMP + Diphosphate + NAD+ + L-Glutamate (R00257, EC 6.3.5.1). Catalysed by NAD+ synthase (glutamine-hydrolysing): Nadsyn (111596966).

Lipoic acid biosynthesis, plants and bacteria, octanoyl-ACP => dihydrolipoyl-E2/H (module M00881, partly present):
Step 1: Octanoyl-[acp] => [Lipoyl-carrier protein E2]-N6-octanoyl-L-lysine. Octanoyl-[acp] + Lipoyl-carrier protein E2 <=> [Lipoyl-carrier protein E2]-N6-octanoyl-L-lysine + Acyl-carrier protein (R12427, EC 2.3.1.181). Catalysed by lipoyltransferase 1: Lipt1.
Step 2: [Lipoyl-carrier protein E2]-N6-octanoyl-L-lysine => Enzyme N6-(dihydrolipoyl)lysine. [Lipoyl-carrier protein E2]-N6-octanoyl-L-lysine + [Fe-S] cluster scaffold protein carrying a [4Fe-4S]2+ cluster + 2 S-Adenosyl-L-methionine + 2 Reduced [2Fe-2S] ferredoxin + 8 H+ <=> Enzyme N6-(dihydrolipoyl)lysine + [Fe-S] cluster scaffold protein + 2 Hydrogen sulfide + 4 Fe2+ + 2 L-Methionine + 2 5'-Deoxyadenosine + 2 Oxidized [2Fe-2S] ferredoxin (R12423, EC 2.8.1.8). Catalysed by lipoyl synthase: Las.
Step 3: From the substrate of step 1: Octanoyl-[acp] => [Glycine cleavage system H]-N6-octanoyl-L-lysine. Reaction R12428 (Lipt2), as in step 1 of module M00883.
Step 4: [Glycine cleavage system H]-N6-octanoyl-L-lysine => Dihydrolipoylprotein. Reaction R12424 (Las), as in step 2 of module M00883.

Further reactions:
L-Glutamate => L-Glutamyl-tRNA(Glu). tRNA(Glu) + L-Glutamate + ATP <=> L-Glutamyl-tRNA(Glu) + Diphosphate + AMP (R05578, EC 6.1.1.17). Catalysed by glutamyl-tRNA synthetase: GluRS-m (111604721); bifunctional glutamyl/prolyl-tRNA synthetase: GluProRS (111602782).
Malonyl-[acp] methyl ester => 3-Ketoglutaryl-[acp] methyl ester. Malonyl-[acp] methyl ester + Malonyl-[acyl-carrier protein] <=> 3-Ketoglutaryl-[acp] methyl ester + CO2 + Acyl-carrier protein (R10115, EC 2.3.1.179). Catalysed by 3-oxoacyl-[acyl-carrier-protein] synthase II: 111594423.
Glutaryl-[acp] methyl ester => 3-Ketopimeloyl-[acp] methyl ester. Glutaryl-[acp] methyl ester + Malonyl-[acyl-carrier protein] <=> 3-Ketopimeloyl-[acp] methyl ester + CO2 + Acyl-carrier protein (R10119, EC 2.3.1.179). Catalysed by 3-oxoacyl-[acyl-carrier-protein] synthase II: 111594423.
Riboflavin => FMN. ATP + Riboflavin <=> ADP + FMN (R00549, EC 2.7.1.26). Catalysed by riboflavin kinase: Rfk (111595283).
FMN => FAD. ATP + FMN <=> Diphosphate + FAD (R00161, EC 2.7.7.2). Catalysed by FAD synthetase: Flad1 (111593452).
5-Methoxy-2-methyl-3-(all-trans-polyprenyl)benzene-1,4-diol => 3-Demethylubiquinol. 5-Methoxy-2-methyl-3-(all-trans-polyprenyl)benzene-1,4-diol + Reduced acceptor + Oxygen <=> 3-Demethylubiquinol + Acceptor + H2O (R12067, EC 1.14.99.60). Catalysed by 3-demethoxyubiquinol 3-hydroxylase: Coq7.
D-Fructose 6-phosphate => D-Mannose 6-phosphate. D-Mannose 6-phosphate <=> D-Fructose 6-phosphate (R00772, EC 5.3.1.8). Catalysed by mannose-6-phosphate isomerase: Mpi (111602721).
D-Mannose 6-phosphate <=> D-Mannose 1-phosphate (R01818, EC 5.4.2.8). Catalysed by phosphomannomutase: Pmm2 (111595102).
D-Mannose 1-phosphate => GDP-mannose. GTP + D-Mannose 1-phosphate <=> Diphosphate + GDP-mannose (R00885, EC 2.7.7.13). Catalysed by mannose-1-phosphate guanylyltransferase: Gmppa (111594338), Gmppb (111595739).
Dihydropteroate => Dihydrofolate. ATP + Dihydropteroate + L-Glutamate <=> ADP + Orthophosphate + Dihydrofolate (R02237, EC 6.3.2.17). Catalysed by folylpolyglutamate synthase: Fpgs1 (111592114), Fpgs2 (111602153).
Dihydrofolate <=> Tetrahydrofolate. Tetrahydrofolate + NAD+ <=> Dihydrofolate + NADH + H+ (R00936, EC 1.5.1.3). Catalysed by dihydrofolate reductase: Dhfr (111603464).
Dihydrofolate <=> Tetrahydrofolate. Tetrahydrofolate + NADP+ <=> Dihydrofolate + NADPH + H+ (R00939, EC 1.5.1.3). Catalysed by dihydrofolate reductase: Dhfr.
2-Oxo-3-hydroxy-4-phosphobutanoate <=> O-Phospho-4-hydroxy-L-threonine. O-Phospho-4-hydroxy-L-threonine + 2-Oxoglutarate <=> 2-Oxo-3-hydroxy-4-phosphobutanoate + L-Glutamate (R05085, EC 2.6.1.52). Catalysed by phosphoserine aminotransferase: 111595231.
Pyridoxine phosphate => Pyridoxal phosphate. Pyridoxine phosphate + Oxygen <=> Hydrogen peroxide + Pyridoxal phosphate (R00278, EC 1.4.3.5). Catalysed by pyridoxamine 5'-phosphate oxidase: 111602714, sgll (111602715).
Thiamin monophosphate => Thiamine. Thiamin monophosphate + H2O <=> Thiamine + Orthophosphate (R02135, EC 3.1.3.1). Catalysed by alkaline phosphatase: Alp9 (111593087), Alp10 (111593109), 111593691, Alp13 (111594545), Alp4 (111597853), Alp12 (111598173), Alp1 (111601094), Alp11 (111601952), Alp5 (111603515), Alp7 (111603812), Alp6 (111604531), 111605229.
Thiamine => Thiamin diphosphate. ATP + Thiamine <=> AMP + Thiamin diphosphate (R00619, EC 2.7.6.2). Catalysed by thiamine pyrophosphokinase: 111596454.
L-Valine <=> 3-Methyl-2-oxobutanoic acid. L-Valine + 2-Oxoglutarate <=> 3-Methyl-2-oxobutanoic acid + L-Glutamate (R01214, EC 2.6.1.42). Catalysed by branched-chain amino acid aminotransferase: Bcat (111596709).
3-Aminopropanal => beta-Alanine. 3-Aminopropanal + NAD+ + H2O <=> beta-Alanine + NADH + H+ (R00904, EC 1.2.1.3). Catalysed by aldehyde dehydrogenase (NAD+): 111597763, Aldh (111600362), 111605487.
7,8-Dihydroneopterin 3'-triphosphate => 7,8-Dihydroneopterin. 7,8-Dihydroneopterin 3'-triphosphate + 3 H2O <=> 7,8-Dihydroneopterin + 3 Orthophosphate (R04620, EC 3.1.3.1). Catalysed by alkaline phosphatase: Alp9, Alp10, 111593691, Alp13, Alp4, Alp12, Alp1, Alp11, Alp5, Alp7, Alp6, 111605229.
Phylloquinol => Vitamin K1 epoxide. Gla protein + Vitamin K1 epoxide + H2O <=> Gla protein precursor + Phylloquinol + CO2 + Oxygen (R05144, EC 4.1.1.90). Catalysed by vitamin K-dependent gamma-carboxylase: 111602887.
Vitamin K1 epoxide => Phylloquinone. Phylloquinone + Oxidized dithiothreitol + H2O <=> Vitamin K1 epoxide + Dithiothreitol (R03511, EC 1.17.4.4). Catalysed by vitamin-K-epoxide reductase (warfarin-sensitive): Vkor (111594945).
Heme => Heme O. Heme + H2O + trans,trans-Farnesyl diphosphate <=> Heme O + Diphosphate (R07411, EC 2.5.1.141). Catalysed by heme o synthase: Cox10 (111597788).
Heme O => Heme A. Heme O + H2O + 2 Acceptor <=> Heme A + 2 Reduced acceptor (R07412, EC 1.17.99.9). Catalysed by heme a synthase: 111600101.
GTP => 7,8-Dihydroneopterin 3'-triphosphate. GTP + H2O <=> 7,8-Dihydroneopterin 3'-triphosphate + Formate (R00424, EC 3.5.4.16). Catalysed by GTP cyclohydrolase IA: Pu (111597093).
7,8-Dihydroneopterin 3'-triphosphate => 6-Pyruvoyltetrahydropterin. 7,8-Dihydroneopterin 3'-triphosphate <=> 6-Pyruvoyltetrahydropterin + Triphosphate (R04286, EC 4.2.3.12). Catalysed by 6-pyruvoyltetrahydropterin/6-carboxytetrahydropterin synthase: purple (111600396).
6-Pyruvoyltetrahydropterin => Tetrahydrobiopterin. Tetrahydrobiopterin + 2 NADP+ <=> 6-Pyruvoyltetrahydropterin + 2 NADPH + 2 H+ (R08208, EC 1.1.1.153). Catalysed by sepiapterin reductase: 111600189, Sptr (111600190).
Menaquinol => 2,3-Epoxymenaquinone. 2,3-Epoxymenaquinone + Gla protein + H2O <=> Menaquinol + Gla protein precursor + CO2 + Oxygen (R09991, EC 4.1.1.90). Catalysed by vitamin K-dependent gamma-carboxylase: 111602887.
2,3-Epoxymenaquinone => Menaquinone. 2,3-Epoxymenaquinone + Dithiothreitol <=> Menaquinone + Oxidized dithiothreitol + H2O (R09992, EC 1.17.4.4). Catalysed by vitamin-K-epoxide reductase (warfarin-sensitive): Vkor.
NAD+ => NADP+. ATP + NAD+ <=> ADP + NADP+ (R00104, EC 2.7.1.23). Catalysed by NAD+ kinase: Nadk2 (111593926), Nadk1a (111599668), Nadk1b (111599738).
Dihydrofolate <=> Folate. Dihydrofolate + NAD+ <=> Folate + NADH + H+ (R02235, EC 1.5.1.3). Catalysed by dihydrofolate reductase: Dhfr.
Folate => Tetrahydrofolate. Tetrahydrofolate + 2 NAD+ <=> Folate + 2 NADH + 2 H+ (R00937, EC 1.5.1.3). Catalysed by dihydrofolate reductase: Dhfr.
Tetrahydrofolate <=> THF-L-glutamate. ATP + Tetrahydrofolate + L-Glutamate <=> ADP + Orthophosphate + THF-L-glutamate (R00942, EC 6.3.2.17). Catalysed by folylpolyglutamate synthase: Fpgs1, Fpgs2.
Folate => Tetrahydrofolate. Tetrahydrofolate + 2 NADP+ <=> Folate + 2 NADPH + 2 H+ (R00940, EC 1.5.1.3). Catalysed by dihydrofolate reductase: Dhfr.
Dihydrofolate <=> Folate. Dihydrofolate + NADP+ <=> Folate + NADPH + H+ (R02236, EC 1.5.1.3). Catalysed by dihydrofolate reductase: Dhfr.
Enzyme N6-(dihydrolipoyl)lysine <=> Enzyme N6-(lipoyl)lysine. Enzyme N6-(dihydrolipoyl)lysine + NAD+ <=> Enzyme N6-(lipoyl)lysine + NADH + H+ (R07618, EC 1.8.1.4). Catalysed by dihydrolipoyl dehydrogenase: 111603311.
Pyridoxal <=> Pyridoxal phosphate. Pyridoxal phosphate + H2O <=> Pyridoxal + Orthophosphate (R00173, EC 3.1.3.74). Catalysed by pyridoxal phosphate phosphatase PHOSPHO2: 111598135, 111598187.
Pyridoxal <=> Pyridoxal phosphate. ATP + Pyridoxal <=> ADP + Pyridoxal phosphate (R00174, EC 2.7.1.35). Catalysed by pyridoxine kinase: 111597493.
L-Methionine => S-Adenosyl-L-methionine. Orthophosphate + Diphosphate + S-Adenosyl-L-methionine <=> ATP + L-Methionine + H2O (R00177, EC 2.5.1.6). Catalysed by S-adenosylmethionine synthetase: Sam-S (111596006).
Nicotinate => Nicotinate D-ribonucleotide. Nicotinate D-ribonucleotide + Diphosphate + ADP + Orthophosphate <=> Nicotinate + 5-Phospho-alpha-D-ribose 1-diphosphate + ATP + H2O + H+ (R01724, EC 6.3.4.21). Catalysed by nicotinate phosphoribosyltransferase: Naprt (111602154).
Pyridoxine <=> Pyridoxine phosphate. ATP + Pyridoxine <=> ADP + Pyridoxine phosphate (R01909, EC 2.7.1.35). Catalysed by pyridoxine kinase: 111597493.
Pyridoxine <=> Pyridoxine phosphate. Pyridoxine + Orthophosphate <=> Pyridoxine phosphate + H2O (R01911, EC 3.1.3.74). Catalysed by pyridoxal phosphate phosphatase PHOSPHO2: 111598135, 111598187.
Retinol <=> Retinal. Retinol + NAD+ <=> Retinal + NADH + H+ (R02124, EC 1.1.1.105). Catalysed by all-trans-retinol dehydrogenase (NAD+): Ldsdh1 (111591974), 111595191, 111601867, 111602508.
3-(4-Hydroxyphenyl)pyruvate => Homogentisate. 3-(4-Hydroxyphenyl)pyruvate + Oxygen <=> Homogentisate + CO2 (R02521, EC 1.13.11.27). Catalysed by 4-hydroxyphenylpyruvate dioxygenase: 111596657.
L-Cysteine => [Enzyme]-S-sulfanylcysteine. [Enzyme]-cysteine + L-Cysteine <=> [Enzyme]-S-sulfanylcysteine + L-Alanine (R07460, EC 2.8.1.7). Catalysed by cysteine desulfurase: Nfs1 (111595408).
Retinol <=> Retinal. Retinol + NADP+ <=> Retinal + NADPH + H+ (R08379, EC 1.1.1.300). Catalysed by retinol dehydrogenase 12: 111602060, 111604180; retinol dehydrogenase 13: 111592933, 111604178, 115483102.
7,8-Dihydrobiopterin => Tetrahydrobiopterin. Tetrahydrobiopterin + NADP+ <=> 7,8-Dihydrobiopterin + NADPH + H+ (R11765, EC 1.5.1.3). Catalysed by dihydrofolate reductase: Dhfr.
THF-polyglutamate <=> THF-polyglutamate. ATP + THF-polyglutamate(n) + L-Glutamate <=> ADP + Orthophosphate + THF-polyglutamate(n+1) (R04241, EC 6.3.2.17). Catalysed by folylpolyglutamate synthase: Fpgs1, Fpgs2.
THF-polyglutamate => Tetrahydrofolate. THF-polyglutamate + (n-1) H2O <=> Tetrahydrofolate + (n-1) L-Glutamate (R04242, EC 3.4.19.9). Catalysed by gamma-glutamyl hydrolase: l(3)72Dp (111600468), l(3)72Dr (111600478).

Modules complete in this genome:
Ubiquinone biosynthesis, eukaryotes, 4-hydroxybenzoate + polyprenyl-PP => ubiquinone (M00128)
Adenine ribonucleotide biosynthesis, IMP => ADP,ATP (M00049)
Pyrimidine ribonucleotide biosynthesis, UMP => UDP/UTP,CDP/CTP (M00052)
C1-unit interconversion, eukaryotes (M00141)
Glutathione biosynthesis, glutamate => glutathione (M00118)
Coenzyme A biosynthesis, pantothenate => CoA (M00120)
Heme biosynthesis, animals and fungi, glycine => heme (M00868)
Tetrahydrobiopterin biosynthesis, GTP => BH4 (M00842)
Lipoic acid biosynthesis, eukaryotes, octanoyl-ACP => dihydrolipoyl-H (M00882)
Lipoic acid biosynthesis, animals and bacteria, octanoyl-ACP => dihydrolipoyl-H => dihydrolipoyl-E2 (M00883)
Molybdenum cofactor biosynthesis, GTP => molybdenum cofactor (M00880)
